Biosynthesis of secondary metabolites - Phaseolus vulgaris (common bean) (part 4 of 6)
KEGG pathway pvu01110
Organism: Phaseolus vulgaris (common bean) (Eukaryotes > Plants > Eudicots > Pea family)
The steps and any description are KEGG's general ones. This genome's genes are matched to them by orthology.

[Further reactions]
* Pyruvate <=> Acetyl-CoA. Pyruvate + CoA + NAD+ <=> Acetyl-CoA + CO2 + NADH + H+ (R00209, EC 1.2.1.104). Catalysed by pyruvate dehydrogenase E1 component subunit alpha: 137806509, 137810687, 137812450, 137820919; pyruvate dehydrogenase E1 component subunit beta: MAB1 (137823830), 137832393; dihydrolipoyl dehydrogenase: 137807000, 137807054, 137820218; pyruvate dehydrogenase E2 component (dihydrolipoyllysine-residue acetyltransferase): 137819253, LTA3 (137827748), EMB3003 (137827853), 137827864.
* Phenylacetothiohydroximate <=> Benzyl-desulfoglucosinolate. UDP-glucose + Phenylacetothiohydroximate <=> UDP + Desulfoglucotropeolin (R03213, EC 2.4.1.195). Catalysed by N-hydroxythioamide S-beta-glucosyltransferase: 137810667.
* Caffeate <=> Caffeoyl-CoA. ATP + Caffeate + CoA <=> AMP + Diphosphate + Caffeoyl-CoA (R01943, EC 6.2.1.12). Catalysed by 4-coumarate--CoA ligase: 137807343, 137807344, 4CL3, 137811190, 137811386, 137819554, 137820861, 137820862, ACOS5, 137835701, 137836109, 137837131.
* Caffeate <=> Ferulate. S-Adenosyl-L-methionine + Caffeate <=> S-Adenosyl-L-homocysteine + Ferulate (R03366, EC 2.1.1.68). Catalysed by caffeic acid 3-O-methyltransferase / acetylserotonin O-methyltransferase / flavone 3'-O-methyltransferase: OMT1, 137821888, 137822085, 137822086, 137822087, 137822088, 137822089, 137822090, 137822092, 137822093.
* Ferulate <=> Feruloyl-CoA. ATP + Ferulate + CoA <=> AMP + Diphosphate + Feruloyl-CoA (R02194, EC 6.2.1.12). Catalysed by 4-coumarate--CoA ligase: 137807343, 137807344, 4CL3, 137811190, 137811386, 137819554, 137820861, 137820862, ACOS5, 137835701, 137836109, 137837131.
* 5-Hydroxyferuloyl-CoA <=> 5-Hydroxyconiferaldehyde. 5-Hydroxyferuloyl-CoA + NADPH + H+ <=> 5-Hydroxyconiferaldehyde + CoA + NADP+ (R06569, EC 1.2.1.44). Catalysed by cinnamoyl-CoA reductase: 137818289, 137832288, 137832291, 137832308, 137834859, 137834860, 137834861, 137834862, 137834863, 137834864, 137834865, 137836078.
* 5-Hydroxyconiferaldehyde <=> 5-Hydroxyconiferyl alcohol. 5-Hydroxyconiferaldehyde + NADPH + H+ <=> 5-Hydroxyconiferyl alcohol + NADP+ (R06570, EC 1.1.1.195). Catalysed by cinnamyl-alcohol dehydrogenase: CAD9, 137816311, 137827691, 137832738; cinnamyl-alcohol dehydrogenase: 137811760, 137811761, 137832006.
* 5-Hydroxyconiferyl alcohol <=> Sinapyl alcohol. 5-Hydroxyconiferyl alcohol + S-Adenosyl-L-methionine <=> Sinapyl alcohol + S-Adenosyl-L-homocysteine (R06577, EC 2.1.1.68). Catalysed by caffeic acid 3-O-methyltransferase / acetylserotonin O-methyltransferase / flavone 3'-O-methyltransferase: OMT1, 137821888, 137822085, 137822086, 137822087, 137822088, 137822089, 137822090, 137822092, 137822093.
* Sinapyl alcohol <=> Syringyl lignin (R03919, EC 1.11.1.7). Catalysed by peroxidase: 137805795, 137805915, 137806029, 137806031, 137806514, PRXR1 (137806699), 137807035, 137807209, 137807314, 137808237, 137808421, 137808763, 137809601, 137809982, 137810051, 137810138, 137810723, 137810932, 137811221, 137811499, 137813406, 137813688, 137813806, 137813810, 137814146, 137814688, 137815445, PER64 (137816309), 137816381, 137816685, 137818644, 137819555, 137819627, 137819630, 137820742, 137821257, 137821388, 137821961, 137822920, 137823030, 137823156, 137824293, 137825802, 137825803, 137826497, 137826509, 137826510, 137826511, 137826648, 137828012, 137828222, 137828283, 137828485, 137828879, 137828970, 137829658, 137830177, 137830652, 137830653, 137831228, 137831541, 137831542, 137831543, 137831544, 137832039, 137832040, 137832042, 137832043, 137832044, 137832046, 137832048, 137832798, 137832805, 137832819, 137833194, 137833541, 137834959, 137835078, 137835385, 137835533, 137835811, 137836234, 137836408, 137836813, 137837696, 137837771; peroxiredoxin 6: PER1 (137811691).
* 5-Hydroxyferuloyl-CoA <=> Sinapoyl-CoA. 5-Hydroxyferuloyl-CoA + S-Adenosyl-L-methionine <=> Sinapoyl-CoA + S-Adenosyl-L-homocysteine (R06578, EC 2.1.1.104). Catalysed by caffeoyl-CoA O-methyltransferase: 137806426, 137808289, 137808290, 137810104, 137812802, 137817142, 137838148.
* Feruloyl-CoA <=> 6-Hydroxyferuloyl-CoA. Feruloyl-CoA + 2-Oxoglutarate + Oxygen <=> 6-Hydroxyferuloyl-CoA + Succinate + CO2 (R11549, EC 1.14.11.61). Catalysed by feruloyl-CoA 6-hydroxylase: 137818814.
* Scopoletin <=> Scopolin. UDP-glucose + Scopoletin <=> UDP + Scopolin (R03594, EC 2.4.1.128). Catalysed by scopoletin glucosyltransferase: 137805784, 137806415, 137806416, 137810820, 137810830.
* Scopoletin <=> Fraxetin. Scopoletin + 2-Oxoglutarate + Oxygen <=> Fraxetin + Succinate + CO2 (R12222, EC 1.14.11.60). Catalysed by scopoletin 8-hydroxylase: 137835086, 137836233.
* Fraxetin <=> Sideretin. Fraxetin + [Reduced NADPH---hemoprotein reductase] + Oxygen <=> Sideretin + [Oxidized NADPH---hemoprotein reductase] + H2O (R12223, EC 1.14.14.164). Catalysed by fraxetin 5-hydroxylase: 137823021.
* Ferulate <=> 5-Hydroxyferulic acid. Ferulate + NADPH + H+ + Oxygen <=> 5-Hydroxyferulic acid + NADP+ + H2O (R07440, EC 1.14.13.-). Catalysed by ferulate-5-hydroxylase: 137808437, FAH1.
* 5-Hydroxyferulic acid <=> Sinapate. S-Adenosyl-L-methionine + 5-Hydroxyferulic acid <=> S-Adenosyl-L-homocysteine + Sinapate (R02379, EC 2.1.1.68). Catalysed by caffeic acid 3-O-methyltransferase / acetylserotonin O-methyltransferase / flavone 3'-O-methyltransferase: OMT1, 137821888, 137822085, 137822086, 137822087, 137822088, 137822089, 137822090, 137822092, 137822093.
* Sinapate <=> Sinapoyl-CoA. ATP + Sinapate + CoA <=> AMP + Diphosphate + Sinapoyl-CoA (R02221, EC 6.2.1.12). Catalysed by 4-coumarate--CoA ligase: 137807343, 137807344, 4CL3, 137811190, 137811386, 137819554, 137820861, 137820862, ACOS5, 137835701, 137836109, 137837131.
* 5-Hydroxyferulic acid <=> 5-Hydroxyferuloyl-CoA. 5-Hydroxyferulic acid + CoA + ATP <=> 5-Hydroxyferuloyl-CoA + AMP + Diphosphate (R06583, EC 6.2.1.12). Catalysed by 4-coumarate--CoA ligase: 137807343, 137807344, 4CL3, 137811190, 137811386, 137819554, 137820861, 137820862, ACOS5, 137835701, 137836109, 137837131.
* L-Tyrosine <=> 3,4-Dihydroxy-L-phenylalanine. Oxygen + 2 L-Tyrosine <=> 2 3,4-Dihydroxy-L-phenylalanine (R00031, EC 1.10.3.1). Catalysed by polyphenol oxidase: 137812004, 137826455, 137832608.
* 3,4-Dihydroxy-L-phenylalanine <=> Dopamine. 3,4-Dihydroxy-L-phenylalanine <=> Dopamine + CO2 (R02080, EC 4.1.1.28). Catalysed by aromatic-L-amino-acid/L-tryptophan decarboxylase: AAS, 137832051.
* Dopamine <=> 3,4-Dihydroxyphenylacetaldehyde. Dopamine + H2O + Oxygen <=> 3,4-Dihydroxyphenylacetaldehyde + Ammonia + Hydrogen peroxide (R04300, EC 1.4.3.21). Catalysed by primary-amine oxidase: 137806578, 137806948, 137807908, 137811347, 137820613, 137827701, 137828884, 137828995, AO1 (137829723), 137834767, 137834768.
* L-Tyrosine <=> 3-(4-Hydroxyphenyl)pyruvate. L-Tyrosine + 2-Oxoglutarate <=> 3-(4-Hydroxyphenyl)pyruvate + L-Glutamate (R00734, EC 2.6.1.1, 2.6.1.5, 2.6.1.9). Catalysed by aspartate aminotransferase, chloroplastic: ASP5; tyrosine aminotransferase: TAT7, 137834322; histidinol-phosphate aminotransferase: 137837423; aspartate aminotransferase, cytoplasmic: ASP3; aspartate aminotransferase, mitochondrial: 137818659, ASP1, 137831423; bifunctional aspartate aminotransferase and glutamate/aspartate-prephenate aminotransferase: 137812385, 137815147, 137815148.
* L-Tyrosine <=> Tyramine. L-Tyrosine <=> Tyramine + CO2 (R00736, EC 4.1.1.28). Catalysed by aromatic-L-amino-acid/L-tryptophan decarboxylase: AAS, 137832051.
* Caffeic aldehyde <=> Caffeoyl-CoA. Caffeic aldehyde + CoA + NADP+ <=> Caffeoyl-CoA + NADPH + H+ (R01941, EC 1.2.1.44). Catalysed by cinnamoyl-CoA reductase: 137818289, 137832288, 137832291, 137832308, 137834859, 137834860, 137834861, 137834862, 137834863, 137834864, 137834865, 137836078.
* Caffeic aldehyde <=> Caffeyl alcohol. Caffeic aldehyde + NADPH + H+ <=> Caffeyl alcohol + NADP+ (R06571, EC 1.1.1.195). Catalysed by cinnamyl-alcohol dehydrogenase: CAD9, 137816311, 137827691, 137832738.
* Caffeyl alcohol <=> Coniferyl alcohol. Caffeyl alcohol + S-Adenosyl-L-methionine <=> Coniferyl alcohol + S-Adenosyl-L-homocysteine (R06575, EC 2.1.1.68). Catalysed by caffeic acid 3-O-methyltransferase / acetylserotonin O-methyltransferase / flavone 3'-O-methyltransferase: OMT1, 137821888, 137822085, 137822086, 137822087, 137822088, 137822089, 137822090, 137822092, 137822093.
* Coniferyl alcohol <=> Coniferin. UDP-glucose + Coniferyl alcohol <=> UDP + Coniferin (R02594, EC 2.4.1.111). Catalysed by coniferyl-alcohol glucosyltransferase: 137806192, 137810194, 137810842, 137819402.
* Coniferyl alcohol <=> Guaiacyl lignin (R02596, EC 1.11.1.7). Catalysed by peroxidase: 137805795, 137805915, 137806029, 137806031, 137806514, PRXR1, 137807035, 137807209, 137807314, 137808237, 137808421, 137808763, 137809601, 137809982, 137810051, 137810138, 137810723, 137810932, 137811221, 137811499, 137813406, 137813688, 137813806, 137813810, 137814146, 137814688, 137815445, PER64, 137816381, 137816685, 137818644, 137819555, 137819627, 137819630, 137820742, 137821257, 137821388, 137821961, 137822920, 137823030, 137823156, 137824293, 137825802, 137825803, 137826497, 137826509, 137826510, 137826511, 137826648, 137828012, 137828222, 137828283, 137828485, 137828879, 137828970, 137829658, 137830177, 137830652, 137830653, 137831228, 137831541, 137831542, 137831543, 137831544, 137832039, 137832040, 137832042, 137832043, 137832044, 137832046, 137832048, 137832798, 137832805, 137832819, 137833194, 137833541, 137834959, 137835078, 137835385, 137835533, 137835811, 137836234, 137836408, 137836813, 137837696, 137837771; peroxiredoxin 6: PER1.
* Coniferyl alcohol <=> 5-Hydroxyconiferyl alcohol. Coniferyl alcohol + NADPH + H+ + Oxygen <=> 5-Hydroxyconiferyl alcohol + NADP+ + H2O (R06573, EC 1.14.13.-). Catalysed by ferulate-5-hydroxylase: 137808437, FAH1.
* Caffeic aldehyde <=> Coniferyl aldehyde. Caffeic aldehyde + S-Adenosyl-L-methionine <=> Coniferyl aldehyde + S-Adenosyl-L-homocysteine (R06574, EC 2.1.1.68). Catalysed by caffeic acid 3-O-methyltransferase / acetylserotonin O-methyltransferase / flavone 3'-O-methyltransferase: OMT1, 137821888, 137822085, 137822086, 137822087, 137822088, 137822089, 137822090, 137822092, 137822093.
* Coniferyl aldehyde <=> Ferulate. Coniferyl aldehyde + H2O + NAD+ <=> Ferulate + NADH + H+ (R05700, EC 1.2.1.68). Catalysed by coniferyl-aldehyde dehydrogenase: 137812883, 137812884, 137838064, 137838066.
* Coniferyl aldehyde <=> Ferulate. Coniferyl aldehyde + H2O + NADP+ <=> Ferulate + NADPH + H+ (R05701, EC 1.2.1.68). Catalysed by coniferyl-aldehyde dehydrogenase: 137812883, 137812884, 137838064, 137838066.
* 4-Coumaryl alcohol <=> 4-Hydroxycinnamyl alcohol 4-D-glucoside. UDP-glucose + 4-Coumaryl alcohol <=> UDP + 4-Hydroxycinnamyl alcohol 4-D-glucoside (R04005, EC 2.4.1.111). Catalysed by coniferyl-alcohol glucosyltransferase: 137806192, 137810194, 137810842, 137819402.
* 4-Coumaryl alcohol <=> p-Hydroxyphenyl lignin (R04007, EC 1.11.1.7). Catalysed by peroxidase: 137805795, 137805915, 137806029, 137806031, 137806514, PRXR1, 137807035, 137807209, 137807314, 137808237, 137808421, 137808763, 137809601, 137809982, 137810051, 137810138, 137810723, 137810932, 137811221, 137811499, 137813406, 137813688, 137813806, 137813810, 137814146, 137814688, 137815445, PER64, 137816381, 137816685, 137818644, 137819555, 137819627, 137819630, 137820742, 137821257, 137821388, 137821961, 137822920, 137823030, 137823156, 137824293, 137825802, 137825803, 137826497, 137826509, 137826510, 137826511, 137826648, 137828012, 137828222, 137828283, 137828485, 137828879, 137828970, 137829658, 137830177, 137830652, 137830653, 137831228, 137831541, 137831542, 137831543, 137831544, 137832039, 137832040, 137832042, 137832043, 137832044, 137832046, 137832048, 137832798, 137832805, 137832819, 137833194, 137833541, 137834959, 137835078, 137835385, 137835533, 137835811, 137836234, 137836408, 137836813, 137837696, 137837771; peroxiredoxin 6: PER1.
* 5-O-Caffeoylshikimic acid <=> Caffeate. 5-O-Caffeoylshikimic acid + H2O <=> Caffeate + Shikimate (R10701, EC 3.1.1.-). Catalysed by caffeoylshikimate esterase: 137806280, LYSOPL2 (137807271), 137814746, 137827875, 137828471, 137829286, 137837218, 137838014.
* Sinapoyl aldehyde <=> Sinapoyl-CoA. Sinapoyl aldehyde + CoA + NADP+ <=> Sinapoyl-CoA + NADPH + H+ (R02220, EC 1.2.1.44). Catalysed by cinnamoyl-CoA reductase: 137818289, 137832288, 137832291, 137832308, 137834859, 137834860, 137834861, 137834862, 137834863, 137834864, 137834865, 137836078.
* Sinapoyl aldehyde <=> Sinapate. Sinapoyl aldehyde + NAD+ + H2O <=> Sinapate + NADH + H+ (R07441, EC 1.2.1.68). Catalysed by coniferyl-aldehyde dehydrogenase: 137812883, 137812884, 137838064, 137838066.
* Sinapoyl aldehyde <=> Sinapate. Sinapoyl aldehyde + NADP+ + H2O <=> Sinapate + NADPH + H+ (R07442, EC 1.2.1.68). Catalysed by coniferyl-aldehyde dehydrogenase: 137812883, 137812884, 137838064, 137838066.
* Geranylgeranyl diphosphate <=> Phytyl diphosphate. Geranylgeranyl diphosphate + 3 H+ + 3 NADPH <=> Phytyl diphosphate + 3 NADP+ (R02063, EC 1.3.1.83). Catalysed by geranylgeranyl diphosphate/geranylgeranyl-bacteriochlorophyllide a reductase: 137807767, 137823341.
* Geranylgeranyl diphosphate <=> all-trans-Nonaprenyl diphosphate. Geranylgeranyl diphosphate + 5 Isopentenyl diphosphate <=> all-trans-Nonaprenyl diphosphate + 5 Diphosphate (R09251, EC 2.5.1.85). Catalysed by all-trans-nonaprenyl-diphosphate synthase: SPS1 (137835114).
* (E,E)-Geranyllinalool <=> (E,E)-4,8,12-Trimethyltrideca-1,3,7,11-tetraene. (E,E)-Geranyllinalool + [Reduced NADPH---hemoprotein reductase] + Oxygen <=> (E,E)-4,8,12-Trimethyltrideca-1,3,7,11-tetraene + But-3-en-2-one + [Oxidized NADPH---hemoprotein reductase] + 2 H2O (R10562, EC 1.14.14.58). Catalysed by trimethyltridecatetraene/dimethylnonatriene synthase: 137818961, 137818962.
* ent-7alpha-Hydroxykaur-16-en-19-oic acid <=> 6beta,7beta-Dihydroxykaurenoic acid. ent-7alpha-Hydroxykaur-16-en-19-oic acid + [Reduced NADPH---hemoprotein reductase] + Oxygen <=> 6beta,7beta-Dihydroxykaurenoic acid + [Oxidized NADPH---hemoprotein reductase] + H2O (R06296, EC 1.14.14.107). Catalysed by ent-kaurenoic acid monooxygenase: 137809577, 137831988, 137831989.
* all-trans-Neurosporene <=> beta-Zeacarotene (R04801, EC 5.5.1.19). Catalysed by lycopene beta-cyclase: LYC.
* Dimethylallyl diphosphate <=> tRNA containing 6-isopentenyladenosine. Dimethylallyl diphosphate + tRNA adenine <=> Diphosphate + tRNA containing 6-isopentenyladenosine (R01122, EC 2.5.1.75). Catalysed by tRNA dimethylallyltransferase: IPT2 (137826721), IPT9 (137835147).
* cis-Zeatin <=> O-beta-D-Glucopyranosyl-cis-zeatin. UDP-glucose + cis-Zeatin <=> UDP + O-beta-D-Glucopyranosyl-cis-zeatin (R07260, EC 2.4.1.215). Catalysed by cis-zeatin O-glucosyltransferase: 137826008, 137826617, 137830555, 137830556, 137830557.
* Dimethylallyl diphosphate <=> N6-(delta2-Isopentenyl)-adenosine 5'-monophosphate. Dimethylallyl diphosphate + AMP <=> Diphosphate + N6-(delta2-Isopentenyl)-adenosine 5'-monophosphate (R04038, EC 2.5.1.27). Catalysed by adenylate dimethylallyltransferase (cytokinin synthase): 137806839, 137814198, 137825906, IPT1 (137827870), IPT3 (137829693), IPT5 (137832273).
* N6-(delta2-Isopentenyl)-adenosine 5'-monophosphate <=> trans-Zeatin riboside monophosphate. N6-(delta2-Isopentenyl)-adenosine 5'-monophosphate + [Reduced NADPH---hemoprotein reductase] + Oxygen <=> trans-Zeatin riboside monophosphate + [Oxidized NADPH---hemoprotein reductase] + H2O (R08055). Catalysed by cytokinin trans-hydroxylase: CYP735A2 (137825984), 137837204.
* Zeatin <=> O-beta-D-Xylosylzeatin. UDP-D-xylose + Zeatin <=> UDP + O-beta-D-Xylosylzeatin (R02119, EC 2.4.2.40). Catalysed by zeatin O-xylosyltransferase: 137828358.
* Dihydrozeatin <=> Dihydrozeatin-O-glucoside. Dihydrozeatin + UDP-glucose <=> Dihydrozeatin-O-glucoside + UDP (R08076, EC 2.4.1.-). Catalysed by UDP-glucosyltransferase 73C: 137814493, 137814494, 137814495, 137814496, 137814497, 137814500, 137814501, 137814502, 137816207, 137823802, 137828935.
* N6-(Delta2-Isopentenyl)-adenine <=> Adenine. N6-(Delta2-Isopentenyl)-adenine + H2O + Acceptor <=> Adenine + 3-Methyl-2-butenal + Reduced acceptor (R05708, EC 1.5.99.12). Catalysed by cytokinin dehydrogenase: 137805880, 137807227, 137814014, 137816735, CKX7 (137817600), 137821287, CKX5 (137821898), 137822552, 137823003, 137827600, 137834858.
* Dimethylallyl diphosphate <=> Isopentenyladenosine-5'-triphosphate. Dimethylallyl diphosphate + ATP <=> Isopentenyladenosine-5'-triphosphate + Diphosphate (R08051, EC 2.5.1.112). Catalysed by adenylate dimethylallyltransferase (cytokinin synthase): 137806839, 137814198, 137825906, IPT1, IPT3, IPT5.
* Isopentenyladenosine-5'-triphosphate <=> trans-Zeatin riboside triphosphate. Isopentenyladenosine-5'-triphosphate + [Reduced NADPH---hemoprotein reductase] + Oxygen <=> trans-Zeatin riboside triphosphate + [Oxidized NADPH---hemoprotein reductase] + H2O (R08053). Catalysed by cytokinin trans-hydroxylase: CYP735A2, 137837204.
* Dimethylallyl diphosphate <=> Isoprene. Dimethylallyl diphosphate <=> Isoprene + Diphosphate (R08199, EC 4.2.3.27). Catalysed by isoprene synthase: 137832616, 137832804, 137833128, 137834411, 137834530, 137835711, 137835729, 137835730.
* Dimethylallyl diphosphate <=> 1-Hydroxy-2-methyl-2-butenyl 4-diphosphate. Dimethylallyl diphosphate + 2 Oxidized ferredoxin + H2O <=> 1-Hydroxy-2-methyl-2-butenyl 4-diphosphate + 2 Reduced ferredoxin + 2 H+ (R08210, EC 1.17.7.4). Catalysed by 4-hydroxy-3-methylbut-2-en-1-yl diphosphate reductase: HDR.
* Oxygen + beta-Amyrin <=> 24-Hydroxy-beta-amyrin. beta-Amyrin + [Reduced NADPH---hemoprotein reductase] + Oxygen <=> 24-Hydroxy-beta-amyrin + [Oxidized NADPH---hemoprotein reductase] + H2O (R09604, EC 1.14.14.134). Catalysed by beta-amyrin 24-hydroxylase: 137826794.
* Menaquinone <=> Menaquinol. Menaquinone + H+ + NADH <=> Menaquinol + NAD+ (R02964, EC 1.6.5.2). Catalysed by NAD(P)H dehydrogenase (quinone): 137810193, 137811953, 137821280, 137824067, 137825055, 137830346, 137832685, 137832687, 137833038, 137835340.
* Phylloquinol <=> Phylloquinone. Phylloquinone + NADH + H+ <=> Phylloquinol + NAD+ (R03816, EC 1.6.5.2). Catalysed by NAD(P)H dehydrogenase (quinone): 137810193, 137811953, 137821280, 137824067, 137825055, 137830346, 137832685, 137832687, 137833038, 137835340.
* L-Glutamate <=> 2-Oxoglutarate. 2 L-Glutamate + NAD+ <=> L-Glutamine + 2-Oxoglutarate + NADH + H+ (R00093, EC 1.4.1.14). Catalysed by glutamate synthase (NADH): 137813561, GLT1 (137822651).
* 2-Oxoglutarate <=> Succinyl-CoA. 2-Oxoglutarate + CoA + NAD+ <=> Succinyl-CoA + CO2 + NADH + H+ (R08549, EC 1.2.1.105). Catalysed by 2-oxoglutarate dehydrogenase E1 component: 137823863, 137828338; dihydrolipoyl dehydrogenase: 137807000, 137807054, 137820218; 2-oxoglutarate dehydrogenase E2 component (dihydrolipoamide succinyltransferase): 137827262.
* L-Glutamate <=> L-Glutamyl 5-phosphate. ATP + L-Glutamate <=> ADP + L-Glutamyl 5-phosphate (R00239, EC 2.7.2.11). Catalysed by delta-1-pyrroline-5-carboxylate synthetase: 137815019, 137818588, 137823493, 137826719.
* L-Glutamate <=> N-Acetyl-L-glutamate. Acetyl-CoA + L-Glutamate <=> CoA + N-Acetyl-L-glutamate (R00259, EC 2.3.1.1). Catalysed by glutamate N-acetyltransferase / amino-acid N-acetyltransferase: 137829497; amino-acid N-acetyltransferase: 137808214, 137810027.
* N-Acetyl-L-glutamate <=> N-Acetyl-L-glutamate 5-phosphate. ATP + N-Acetyl-L-glutamate <=> ADP + N-Acetyl-L-glutamate 5-phosphate (R02649, EC 2.7.2.8). Catalysed by acetylglutamate kinase: NAGK (137821435).
* Uroporphyrinogen I <=> Coproporphyrinogen I. Uroporphyrinogen I <=> Coproporphyrinogen I + 4 CO2 (R04972, EC 4.1.1.37). Catalysed by uroporphyrinogen decarboxylase: HEME2, HEME1.
* Coproporphyrinogen III <=> Coproporphyrin III. Coproporphyrinogen III + 3 Oxygen <=> Coproporphyrin III + 3 Hydrogen peroxide (R04178, EC 1.3.3.15). Catalysed by protoporphyrinogen/coproporphyrinogen III oxidase: HEMG2, 137830151.
* Protoporphyrin <=> Magnesium protoporphyrin. ATP + Protoporphyrin + Magnesium cation + H2O <=> ADP + Orthophosphate + Magnesium protoporphyrin + 2 H+ (R03877, EC 6.6.1.1). Catalysed by magnesium chelatase subunit H: 137814041, GUN5 (137830577); magnesium chelatase subunit D: ALB1 (137811490); magnesium chelatase subunit I: 137806520, 137832520.
* Magnesium protoporphyrin <=> Magnesium protoporphyrin monomethyl ester. S-Adenosyl-L-methionine + Magnesium protoporphyrin <=> S-Adenosyl-L-homocysteine + Magnesium protoporphyrin monomethyl ester (R04237, EC 2.1.1.11). Catalysed by magnesium-protoporphyrin O-methyltransferase: CHLM (137812566).
* Magnesium protoporphyrin monomethyl ester <=> 13(1)-Hydroxy-magnesium-protoporphyrin IX 13-monomethyl ester. Magnesium protoporphyrin monomethyl ester + NADPH + H+ + Oxygen <=> 13(1)-Hydroxy-magnesium-protoporphyrin IX 13-monomethyl ester + NADP+ + H2O (R06265, EC 1.14.13.81). Catalysed by magnesium-protoporphyrin IX monomethyl ester (oxidative) cyclase: CRD1 (137813835).
* 13(1)-Hydroxy-magnesium-protoporphyrin IX 13-monomethyl ester <=> 13(1)-Oxo-magnesium-protoporphyrin IX 13-monomethyl ester. 13(1)-Hydroxy-magnesium-protoporphyrin IX 13-monomethyl ester + NADPH + H+ + Oxygen <=> 13(1)-Oxo-magnesium-protoporphyrin IX 13-monomethyl ester + NADP+ + 2 H2O (R06266, EC 1.14.13.81). Catalysed by magnesium-protoporphyrin IX monomethyl ester (oxidative) cyclase: CRD1.
* 13(1)-Oxo-magnesium-protoporphyrin IX 13-monomethyl ester <=> Divinylprotochlorophyllide. 13(1)-Oxo-magnesium-protoporphyrin IX 13-monomethyl ester + NADPH + H+ + Oxygen <=> Divinylprotochlorophyllide + NADP+ + 2 H2O (R06267, EC 1.14.13.81). Catalysed by magnesium-protoporphyrin IX monomethyl ester (oxidative) cyclase: CRD1.
* Heme <=> Heme O. Heme + H2O + trans,trans-Farnesyl diphosphate <=> Heme O + Diphosphate (R07411, EC 2.5.1.141). Catalysed by heme o synthase: COX10 (137828052).
* Heme O <=> Heme A. Heme O + H2O + 2 Acceptor <=> Heme A + 2 Reduced acceptor (R07412, EC 1.17.99.9). Catalysed by heme a synthase: COX15 (137823776).
* Heme <=> Biliverdin. Heme + 6 Reduced ferredoxin + 3 Oxygen + 6 H+ <=> Biliverdin + Fe2+ + CO + 6 Oxidized ferredoxin + 3 H2O (R11579, EC 1.14.15.20). Catalysed by heme oxygenase (biliverdin-producing, ferredoxin): 137820639.
* 3-Phospho-D-glycerate <=> 3-Phospho-D-glyceroyl phosphate. ATP + 3-Phospho-D-glycerate <=> ADP + 3-Phospho-D-glyceroyl phosphate (R01512, EC 2.7.2.3). Catalysed by phosphoglycerate kinase: 137834993, 137834994, 137837212.
* 3-Phospho-D-glycerate <=> 3-Phosphonooxypyruvate. 3-Phospho-D-glycerate + NAD+ <=> 3-Phosphonooxypyruvate + NADH + H+ (R01513, EC 1.1.1.95). Catalysed by D-3-phosphoglycerate dehydrogenase / 2-oxoglutarate reductase: 137826251, 137828042.
* L-Serine <=> Pyruvate. L-Serine <=> Pyruvate + Ammonia (R00220, EC 4.3.1.19). Catalysed by threonine dehydratase: OMR1 (137830309).
* L-Serine <=> O-Phospho-L-serine. O-Phospho-L-serine + H2O <=> L-Serine + Orthophosphate (R00582, EC 3.1.3.3). Catalysed by phosphoserine phosphatase: PSP (137819030).
* O-Phospho-L-serine <=> 3-Phosphonooxypyruvate. O-Phospho-L-serine + 2-Oxoglutarate <=> 3-Phosphonooxypyruvate + L-Glutamate (R04173, EC 2.6.1.52). Catalysed by phosphoserine aminotransferase: 137808516, 137811021.
* L-Cystathionine <=> L-Homocysteine. L-Cystathionine + H2O <=> L-Homocysteine + Ammonia + Pyruvate (R01286, EC 4.4.1.13). Catalysed by cysteine-S-conjugate beta-lyase: CBL (137813981).
* 2-(2'-Methylthio)ethylmalic acid <=> 3-(2'-Methylthio)ethylmalic acid (R08620, EC 4.2.1.170). Catalysed by 3-isopropylmalate/(R)-2-methylmalate dehydratase large subunit: IIL1.
* 2-Oxo-5-methylthiopentanoic acid <=> Homomethionine. 2-Oxo-5-methylthiopentanoic acid + L-Amino acid <=> Homomethionine + 2-Oxo acid (R08622, EC 2.6.1.-). Catalysed by branched-chain amino acid aminotransferase: 137809752, ATBCAT-5, 137811933, 137821767.
* 4-Methylthiobutylthiohydroximate <=> 3-Methylthiopropyl-desulfoglucosinolate. 4-Methylthiobutylthiohydroximate + UDP-glucose <=> 3-Methylthiopropyl-desulfoglucosinolate + UDP (R08668, EC 2.4.1.195). Catalysed by N-hydroxythioamide S-beta-glucosyltransferase: 137810667.
* L-Homocysteine <=> L-Methionine. 5-Methyltetrahydropteroyltri-L-glutamate + L-Homocysteine <=> Tetrahydropteroyltri-L-glutamate + L-Methionine (R04405, EC 2.1.1.14). Catalysed by 5-methyltetrahydropteroyltriglutamate--homocysteine methyltransferase: 137813921, 137835115, 137837101.
* L-Homocysteine <=> L-Methionine. S-Methyl-L-methionine + L-Homocysteine <=> 2 L-Methionine (R11063, EC 2.1.1.10). Catalysed by homocysteine S-methyltransferase: HMT-1 (137806320), HMT2 (137814234), 137828363.
* 2-Phospho-D-glycerate <=> Phosphoenolpyruvate. 2-Phospho-D-glycerate <=> Phosphoenolpyruvate + H2O (R00658, EC 4.2.1.11). Catalysed by enolase 1/2/3: 137814529, ENO1 (137821172), 137824171, 137837736.
* 2-Phospho-D-glycerate <=> 3-Phospho-D-glycerate (R01518, EC 5.4.2.11, 5.4.2.12). Catalysed by 2,3-bisphosphoglycerate-dependent phosphoglycerate mutase: 137812381, 137820361, 137824697; 2,3-bisphosphoglycerate-independent phosphoglycerate mutase: 137823628; 2,3-bisphosphoglycerate-dependent phosphoglycerate mutase: 137808318, 137808319.
* Ammonia <=> L-Glutamine. L-Glutamine + H2O <=> L-Glutamate + Ammonia (R00256, EC 6.3.5.5). Catalysed by carbamoyl-phosphate synthase large subunit: CARB; carbamoyl-phosphate synthase small subunit: CARA.
* L-Proline <=> (S)-1-Pyrroline-5-carboxylate. L-Proline + NAD+ <=> (S)-1-Pyrroline-5-carboxylate + NADH + H+ (R01248, EC 1.5.1.2). Catalysed by pyrroline-5-carboxylate reductase: P5CR (137813972).
* L-Proline <=> (S)-1-Pyrroline-5-carboxylate. L-Proline + NADP+ <=> (S)-1-Pyrroline-5-carboxylate + NADPH + H+ (R01251, EC 1.5.1.2). Catalysed by pyrroline-5-carboxylate reductase: P5CR.
* L-Proline <=> (S)-1-Pyrroline-5-carboxylate. L-Proline + Quinone <=> (S)-1-Pyrroline-5-carboxylate + Hydroquinone (R01253, EC 1.5.5.2). Catalysed by proline dehydrogenase: 137809819, 137823357, 137837073.
* ATP + Glycerol <=> ADP + sn-Glycerol 3-phosphate (R00847, EC 2.7.1.30). Catalysed by glycerol kinase: NHO1 (137818138).
* Links sn-Glycerol 3-phosphate and Glycerol. sn-Glycerol 3-phosphate + H2O <=> Glycerol + Orthophosphate (R00841, EC 3.1.3.21). Catalysed by (DL)-glycerol-3-phosphatase: 137805895, 137807332.
* ADP <=> ATP. ATP + H2O <=> ADP + Orthophosphate (R00086, EC 3.6.1.15, 3.6.1.5). Catalysed by apyrase: 137810751, 137831034; nucleoside-triphosphatase: 137811033; apyrase: 137813724, 137813750, 137813751.
* Links 1-Acylglycerol and Glycerol. 1-Acylglycerol + H2O <=> Glycerol + Fatty acid (R01351, EC 3.1.1.23). Catalysed by acylglycerol lipase: 137812000, 137813067, 137837907.
* Links D-Glyceraldehyde and D-Glycerate. D-Glyceraldehyde + NAD+ + H2O <=> D-Glycerate + NADH + H+ (R01752, EC 1.2.1.3). Catalysed by aldehyde dehydrogenase (NAD+): ALDH2B7, ALDH22A1, 137807854, ALDH3F1, 137810632, 137812507, 137813526, 137817061, 137820566, 137821443, 137836791; aldehyde dehydrogenase family 7 member A1: ALDH7B4.
* Links Triacylglycerol and 1,2-Diacyl-sn-glycerol. Triacylglycerol + H2O <=> 1,2-Diacyl-sn-glycerol + Fatty acid (R02250, EC 3.1.1.3). Catalysed by TAG lipase / steryl ester hydrolase / phospholipase A2 / LPA acyltransferase: 137813992, SDP1-LIKE (137830522).
* 1,2-Diacyl-sn-glycerol <=> Phosphatidate. Phosphatidate + H2O <=> 1,2-Diacyl-sn-glycerol + Orthophosphate (R02239, EC 3.1.3.4). Catalysed by phosphatidate phosphatase LPIN: 137814397, 137820203, 137829536; diacylglycerol diphosphate phosphatase / phosphatidate phosphatase: 137806284, 137827246, 137828447, 137828573, 137831518.
* Phosphatidylserine <=> Phosphatidylethanolamine. Phosphatidylserine <=> Phosphatidylethanolamine + CO2 (R02055, EC 4.1.1.65). Catalysed by phosphatidylserine decarboxylase: PSD1 (137810487), 137832818.
* Phosphatidylethanolamine <=> Phosphatidate. Phosphatidylethanolamine + H2O <=> Ethanolamine + Phosphatidate (R02051, EC 3.1.4.4). Catalysed by phospholipase D1/2: PLDDELTA (137810922), 137811377, 137812242, 137818122, 137818205, 137818294, PLDP1 (137820744), 137821991, 137822583, 137822670, 137824026, 137830052, PLDEPSILON (137835863), 137836033, 137836034; phospholipase D3/4: 137822019.
* Phosphatidate <=> CDP-diacylglycerol. CTP + Phosphatidate <=> Diphosphate + CDP-diacylglycerol (R01799, EC 2.7.7.41). Catalysed by phosphatidate cytidylyltransferase: 137812576, 137824209, 137831547.
* Phosphatidylcholine <=> Phosphatidate. Phosphatidylcholine + H2O <=> Phosphatidate + Choline (R01310, EC 3.1.4.4). Catalysed by phospholipase D1/2: PLDDELTA, 137811377, 137812242, 137818122, 137818205, 137818294, PLDP1, 137821991, 137822583, 137822670, 137824026, 137830052, PLDEPSILON, 137836033, 137836034; phospholipase D3/4: 137822019.
* Phosphatidate <=> 1-Acyl-sn-glycerol 3-phosphate. Phosphatidate + CoA <=> 1-Acyl-sn-glycerol 3-phosphate + Acyl-CoA (R02241, EC 2.3.1.51). Catalysed by 1-acyl-sn-glycerol-3-phosphate acyltransferase: 137829995; lysocardiolipin and lysophospholipid acyltransferase: LPAT4 (137816441), LPAT5 (137827933); lysophospholipid acyltransferase: 137807982; lysophosphatidic acid acyltransferase / lysophosphatidylinositol acyltransferase: 137814080, 137817073, LPAT2 (137830589); TAG lipase / steryl ester hydrolase / phospholipase A2 / LPA acyltransferase: 137813992, SDP1-LIKE.
* Phosphatidylcholine <=> 1,2-Diacyl-sn-glycerol. Phosphatidylcholine + H2O <=> 1,2-Diacyl-sn-glycerol + Choline phosphate (R01312, EC 3.1.4.3). Catalysed by phospholipase C: 137817611, 137819167, NPC6 (137820988), NPC2 (137831009), NPC1 (137831463).
* 1,2-Diacyl-sn-glycerol <=> Phosphatidate. ATP + 1,2-Diacyl-sn-glycerol <=> ADP + Phosphatidate (R02240, EC 2.7.1.107). Catalysed by diacylglycerol kinase (ATP): 137807375, DGK1 (137807724), 137810570, DGK2 (137812524), 137820817, 137821512.
* Links 1,2-Diacyl-sn-glycerol and Triacylglycerol. Phospholipid + 1,2-Diacyl-sn-glycerol <=> Lysophospholipid + Triacylglycerol (R05333, EC 2.3.1.158). Catalysed by phospholipid:diacylglycerol acyltransferase: 137807190, 137810082, 137819738.
* Links Triacylglycerol and 1,2-Diacyl-sn-glycerol. Triacylglycerol + CoA <=> 1,2-Diacyl-sn-glycerol + Acyl-CoA (R02251, EC 2.3.1.20). Catalysed by diacylglycerol O-acyltransferase 1: 137807213, 137820048; diacylglycerol O-acyltransferase 2, plant: 137805990, 137808551, DGAT2 (137811063); diacylglycerol O-acyltransferase 3, plant: DGAT3 (137807095); diacylglycerol/phytol O-acyltransferase: 137813638, 137813639, PES1 (137831745).
* Links 1,2-Diacyl-sn-glycerol and Sulfoquinovosyldiacylglycerol. UDP-6-sulfoquinovose + 1,2-Diacyl-sn-glycerol <=> Sulfoquinovosyldiacylglycerol + UDP (R06867). Catalysed by sulfoquinovosyltransferase: 137818512, 137824239.
